One subsystem of GCA_003315195.1 (dienerlab/2026_strain_course), a genome-scale metabolic model of an organism or community that the file does not name: 6 reactions and 8 genes.

1. ATP:L-aspartate 4-phosphotransferase, EC 2.7.2.4
   ATP + L-Aspartate <=> ADP + 4-Phospho-L-aspartate  (cytosol)
   Genes: QNRV01000020_1_19

2. L-Aspartate-4-semialdehyde:NADP+ oxidoreductase (phosphorylating), EC 1.2.1.11
   Phosphate + NADP + L-Aspartate4-semialdehyde <=> H+ + NADPH + 4-Phospho-L-aspartate  (cytosol)
   Genes: QNRV01000020_1_18

3. L-Aspartate-4-semialdehyde hydro-lyase (adding pyruvate and cyclizing), EC 4.3.3.7
   Pyruvate + L-Aspartate4-semialdehyde => H2O + H+ + (2S,4S)-4-Hydroxy-2,3,4,5-tetrahydrodipicolinate  (cytosol)
   Genes: QNRV01000018_1_38

4. LL-2,6-Diaminoheptanedioate 2-epimerase, EC 5.1.1.7
   LL-2,6-Diaminopimelate <=> meso-2,6-Diaminopimelate  (cytosol)
   Genes: QNRV01000044_1_3

5. meso-2,6-diaminoheptanedioate carboxy-lyase (L-lysine-forming), EC 4.1.1.20
   H+ + meso-2,6-Diaminopimelate => CO2 + L-Lysine  (cytosol)
   Genes: QNRV01000002_1_188

6. N-Succinyl-L-2,6-diaminoheptanedioate:2-oxoglutarate amino-transferase, EC 2.6.1.17
   2-Oxoglutarate + N-Succinyl-L-2,6-diaminopimelate <=> L-Glutamate + N-Succinyl-L-2-amino-6-oxopimelate  (cytosol)
   Genes: QNRV01000001_1_60 or QNRV01000013_1_45 or QNRV01000043_1_11

Subsystem: L-lysine biosynthesis I